A KEGG organism pathway
Organism: Pseudarthrobacter sp. L1SW (Prokaryotes > Bacteria > Actinomycetota > Pseudarthrobacter)
The steps and any description are KEGG's general ones. This genome's genes are matched to them by orthology.
Only part of this genome's gene assignments is listed here.

[Genes]
KTR40_00075: peptidylprolyl isomerase [K03767; EC 5.2.1.8]

The pathway described above: Viral life cycle - HIV-1 - Pseudarthrobacter sp. L1SW
KEGG pathway psls03250
Class: Genetic Information Processing > Information processing in viruses
